SRR9219986.asm1 (Gibbons-Lab/2021_microbiome_course_data): Cell Envelope Biosynthesis
Organism: an organism or community that the file does not name
53 reactions and 39 genes.
The model file names no subsystems; reactions are grouped by the subsystem or pathway that their identifiers have in BiGG, VMH, KEGG or MetaCyc, so a group may be only a fragment of its pathway.

1. 3-hydroxyacyl-[acyl-carrier-protein] dehydratase (n-C8:0) (3HAD80), EC 2.3.1.-, 2.3.1.85, 2.3.1.86, 4.2.1.58, 4.2.1.59, 4.2.1.61
   (R)-3-Hydroxyoctanoyl-[acyl-carrier protein] → H2O + Trans-Oct-2-enoyl-[acyl-carrier protein]  (cytosol)
   Genes: k141_221_45 or k141_91_44

2. Enoyl-[acyl-carrier-protein] reductase (NADH) (n-C8:0) (EAR80x), EC 2.3.1.-
   H+ + Nicotinamide adenine dinucleotide - reduced + Trans-Oct-2-enoyl-[acyl-carrier protein] → Nicotinamide adenine dinucleotide + Octanoyl-ACP (n-C8:0ACP)  (cytosol)
   Genes: k141_27_40

3. Fatty-acyl-ACP hydrolase (FA80ACPHi), EC 3.1.2.21
   H2O + Octanoyl-ACP (n-C8:0ACP) → Acyl carrier protein + H+ + Octanoate (n-C8:0)  (cytosol)
   Genes: k141_79_39

4. Acyl-[acyl-carrier-protein] synthetase  (n-C14:1) (AACPS2), EC 6.2.1.20
   Acyl carrier protein + ATP + Tetradecenoate (n-C14:1) → AMP + Diphosphate + Cis-tetradec-7-enoyl-[acyl-carrier protein] (n-C14:1)  (cytosol)
   Genes: k141_161_31 or (k141_161_31 and k141_223_67)

5. Fatty-acyl-ACP hydrolase (FA141ACPHi), EC 3.1.2.14
   H2O + Cis-tetradec-7-enoyl-[acyl-carrier protein] (n-C14:1) → Acyl carrier protein + H+ + Tetradecenoate (n-C14:1)  (cytosol)
   Genes: k141_108_12 or k141_79_39

6. Acyl-[acyl-carrier-protein] synthetase  (n-C16:1) (AACPS4)
   Acyl carrier protein + ATP + Hexadecenoate (n-C16:1) → AMP + Cis-hexadec-9-enoyl-[acyl-carrier protein] (n-C16:1) + Diphosphate  (cytosol)
   Genes: k141_161_31 or (k141_161_31 and k141_223_67)

7. Fatty-acyl-ACP hydrolase (FA161ACPHi), EC 3.1.2.14
   H2O + Cis-hexadec-9-enoyl-[acyl-carrier protein] (n-C16:1) → Acyl carrier protein + H+ + Hexadecenoate (n-C16:1)  (cytosol)
   Genes: k141_108_12 or k141_79_39

8. Acyl-[acyl-carrier-protein] synthetase  (n-C12:0) (AACPS7), EC 6.2.1.
   Acyl carrier protein + ATP + Dodecanoate (n-C12:0) → AMP + Dodecanoyl-ACP (n-C12:0ACP) + Diphosphate  (cytosol)
   Genes: k141_161_31 or (k141_161_31 and k141_223_67)

9. Fatty-acyl-ACP hydrolase (FA120ACPHi), EC 3.1.2.21
   Dodecanoyl-ACP (n-C12:0ACP) + H2O → Acyl carrier protein + Dodecanoate (n-C12:0) + H+  (cytosol)
   Genes: k141_108_12 or k141_79_39

10. Acyl-[acyl-carrier-protein] synthetase  (n-C8:0) (AACPS9), EC 6.2.1.
   Acyl carrier protein + ATP + Octanoate (n-C8:0) → AMP + Octanoyl-ACP (n-C8:0ACP) + Diphosphate  (cytosol)
   Genes: k141_161_31 or (k141_161_31 and k141_223_67)

11. Enoyl-[acyl-carrier-protein] reductase (NADPH) (n-C8:0) (EAR80y), EC 2.3.1.86
   H+ + Nicotinamide adenine dinucleotide phosphate - reduced + Trans-Oct-2-enoyl-[acyl-carrier protein] → Nicotinamide adenine dinucleotide phosphate + Octanoyl-ACP (n-C8:0ACP)  (cytosol)
   Genes: k141_27_40

12. D-alanine-D-alanine ligase (reversible) (ALAALAr), EC 6.3.2.4
   2 D-Alanine + ATP ⇌ ADP + D-Alanyl-D-alanine + H+ + Phosphate  (cytosol)
   Genes: k141_119_209 or k141_79_15

13. UDP-N-acetylmuramoyl-L-alanyl-D-glutamyl-meso-2,6-diaminopimeloyl-D-alanyl-D-alanine synthetase (UGMDDS), EC 6.3.2.10
   D-Alanyl-D-alanine + ATP + UDP-N-acetylmuramoyl-L-alanyl-D-gamma-glutamyl-meso-2,6-diaminopimelate → ADP + H+ + Phosphate + UDP-N-acetylmuramoyl-L-alanyl-D-glutamyl-meso-2,6-diaminopimeloyl-D-alanyl-D-alanine  (cytosol)
   Genes: k141_119_203

14. Phospho-N-acetylmuramoyl-pentapeptide-transferase (meso-2,6-diaminopimelate) (PAPPT3), EC 2.7.8.13
   Undecaprenyl phosphate + UDP-N-acetylmuramoyl-L-alanyl-D-glutamyl-meso-2,6-diaminopimeloyl-D-alanyl-D-alanine → Undecaprenyl-diphospho-N-acetylmuramoyl-L-alanyl-D-glutamyl-meso-2,6-diaminopimeloyl-D-alanyl-D-alanine + UMP  (cytosol)
   Genes: k141_119_204

15. UDP-N-acetylglucosamine-N-acetylmuramyl-(pentapeptide)pyrophosphoryl-undecaprenol N-acetylglucosamine transferase (UAGPT3), EC 2.4.1.227
   UDP-N-acetyl-D-glucosamine + Undecaprenyl-diphospho-N-acetylmuramoyl-L-alanyl-D-glutamyl-meso-2,6-diaminopimeloyl-D-alanyl-D-alanine → H+ + Undecaprenyl-diphospho-N-acetylmuramoyl-(N-acetylglucosamine)-L-ala-D-glu-meso-2,6-diaminopimeloyl-D-ala-D-ala + UDP  (cytosol)
   Genes: k141_119_207

16. Ethanolamine ammonia-lyase (ETHAAL), EC 4.3.1.7
   Ethanolamine → Acetaldehyde + Ammonium  (cytosol)
   Genes: k141_58_64 or (k141_58_64 and k141_58_65)

17. Fatty-acid-CoA ligase (decanoate transport via vectoral Co-A coupling) (FACOAL100t2pp)
   ATP [cytosol] + Coenzyme A [cytosol] + Decanoate (n-C10:0) [periplasm] + H+ [periplasm] → AMP [cytosol] + Decanoyl-CoA (n-C10:0CoA) [cytosol] + H+ [cytosol] + Diphosphate [cytosol]
   Genes: k141_172_189 or k141_172_84 or k141_23_15

18. Fatty-acid-CoA thioesterase (decanoate) (FACOAE100), EC 3.1.2.2
   Decanoyl-CoA (n-C10:0CoA) + H2O → Coenzyme A + Decanoate (n-C10:0) + H+  (cytosol)
   Genes: k141_49_40

19. Fatty-acid-CoA ligase (dodecanoate transport via vectoral Co-A coupling) (FACOAL120t2pp)
   ATP [cytosol] + Coenzyme A [cytosol] + Dodecanoate (n-C12:0) [periplasm] + H+ [periplasm] → AMP [cytosol] + Dodecanoyl-CoA (n-C12:0CoA) [cytosol] + H+ [cytosol] + Diphosphate [cytosol]
   Genes: k141_172_189 or k141_172_84 or k141_23_15

20. Fatty-acid-CoA thioesterase (dodecanoate) (FACOAE120), EC 3.1.2.2
   Dodecanoyl-CoA (n-C12:0CoA) + H2O → Coenzyme A + Dodecanoate (n-C12:0) + H+  (cytosol)
   Genes: k141_49_40

21. Fatty-acid-CoA ligase (tetradecanoate transport via vectoral Co-A coupling) (FACOAL140t2pp)
   ATP [cytosol] + Coenzyme A [cytosol] + H+ [periplasm] + Tetradecanoate (n-C14:0) [periplasm] → AMP [cytosol] + H+ [cytosol] + Diphosphate [cytosol] + Tetradecanoyl-CoA (n-C14:0CoA) [cytosol]
   Genes: k141_172_189 or k141_172_84 or k141_23_15

22. Fatty-acid-CoA thioesterase (tetradecanoate) (FACOAE140), EC 3.1.2.2
   H2O + Tetradecanoyl-CoA (n-C14:0CoA) → Coenzyme A + H+ + Tetradecanoate (n-C14:0)  (cytosol)
   Genes: k141_49_40

23. Fatty-acid-CoA ligase (tetradecenoate transport via vectoral Co-A coupling) (FACOAL141t2pp)
   ATP [cytosol] + Coenzyme A [cytosol] + H+ [periplasm] + Tetradecenoate (n-C14:1) [periplasm] → AMP [cytosol] + H+ [cytosol] + Diphosphate [cytosol] + Tetradecenoyl-CoA (n-C14:1CoA) [cytosol]
   Genes: k141_172_189 or k141_172_84 or k141_23_15

24. Fatty-acid-CoA thioesterase (tetradecenoate) (FACOAE141)
   H2O + Tetradecenoyl-CoA (n-C14:1CoA) → Coenzyme A + H+ + Tetradecenoate (n-C14:1)  (cytosol)
   Genes: k141_49_40

25. Fatty-acid-CoA ligase (hexadecanoate transport via vectoral Co-A coupling) (FACOAL160t2pp)
   ATP [cytosol] + Coenzyme A [cytosol] + H+ [periplasm] + Hexadecanoate (n-C16:0) [periplasm] → AMP [cytosol] + H+ [cytosol] + Palmitoyl-CoA (n-C16:0CoA) [cytosol] + Diphosphate [cytosol]
   Genes: k141_172_189 or k141_172_84 or k141_23_15

26. Fatty-acid-CoA thioesterase (hexadecanoate) (FACOAE160), EC 3.1.2.2, 3.1.2.22
   H2O + Palmitoyl-CoA (n-C16:0CoA) → Coenzyme A + H+ + Hexadecanoate (n-C16:0)  (cytosol)
   Genes: k141_49_40

27. Fatty-acid-CoA ligase (hexadecenoate transport via vectoral Co-A coupling) (FACOAL161t2pp)
   ATP [cytosol] + Coenzyme A [cytosol] + H+ [periplasm] + Hexadecenoate (n-C16:1) [periplasm] → AMP [cytosol] + H+ [cytosol] + Hexadecenoyl-CoA (n-C16:1CoA) [cytosol] + Diphosphate [cytosol]
   Genes: k141_172_189 or k141_172_84 or k141_23_15

28. Fatty-acid-CoA thioesterase (hexadecenoate) (FACOAE161)
   H2O + Hexadecenoyl-CoA (n-C16:1CoA) → Coenzyme A + H+ + Hexadecenoate (n-C16:1)  (cytosol)
   Genes: k141_49_40

29. Fatty-acid-CoA ligase (octadecanoate transport via vectoral Co-A coupling) (FACOAL180t2pp)
   ATP [cytosol] + Coenzyme A [cytosol] + H+ [periplasm] + Octadecanoate (n-C18:0) [periplasm] → AMP [cytosol] + H+ [cytosol] + Diphosphate [cytosol] + Stearoyl-CoA (n-C18:0CoA) [cytosol]
   Genes: k141_172_189 or k141_172_84 or k141_23_15

30. Fatty-acid-CoA thioesterase (octadecanoate) (FACOAE180), EC 3.1.2.2
   H2O + Stearoyl-CoA (n-C18:0CoA) → Coenzyme A + H+ + Octadecanoate (n-C18:0)  (cytosol)
   Genes: k141_49_40

31. Fatty-acid-CoA ligase (octadecenoate transport via vectoral Co-A coupling) (FACOAL181t2pp)
   ATP [cytosol] + Coenzyme A [cytosol] + H+ [periplasm] + Octadecenoate (n-C18:1) [periplasm] → AMP [cytosol] + H+ [cytosol] + Octadecenoyl-CoA (n-C18:1CoA) [cytosol] + Diphosphate [cytosol]
   Genes: k141_172_189 or k141_172_84 or k141_23_15

32. Fatty-acid-CoA thioesterase (octadecenoate) (FACOAE181)
   H2O + Octadecenoyl-CoA (n-C18:1CoA) → Coenzyme A + H+ + Octadecenoate (n-C18:1)  (cytosol)
   Genes: k141_49_40

33. Fatty-acid-CoA ligase (hexanoate transport via vectoral Co-A coupling) (FACOAL60t2pp)
   ATP [cytosol] + Coenzyme A [cytosol] + H+ [periplasm] + Hexanoate (n-C6:0) [periplasm] → AMP [cytosol] + H+ [cytosol] + Hexanoyl-CoA (n-C6:0CoA) [cytosol] + Diphosphate [cytosol]
   Genes: k141_172_189 or k141_172_84 or k141_23_15

34. Fatty-acid-CoA thioesterase (hexanoate) (FACOAE60)
   H2O + Hexanoyl-CoA (n-C6:0CoA) → Coenzyme A + H+ + Hexanoate (n-C6:0)  (cytosol)
   Genes: k141_49_40

35. Fatty-acid-CoA ligase (octanoate transport via vectoral Co-A coupling) (FACOAL80t2pp)
   ATP [cytosol] + Coenzyme A [cytosol] + H+ [periplasm] + Octanoate (n-C8:0) [periplasm] → AMP [cytosol] + H+ [cytosol] + Octanoyl-CoA (n-C8:0CoA) [cytosol] + Diphosphate [cytosol]
   Genes: k141_172_189 or k141_172_84 or k141_23_15

36. Fatty-acid-CoA thioesterase (octanoate) (FACOAE80)
   H2O + Octanoyl-CoA (n-C8:0CoA) → Coenzyme A + H+ + Octanoate (n-C8:0)  (cytosol)
   Genes: k141_49_40

37. Glucosamine-1-phosphate N-acetyltransferase (G1PACT), EC 2.3.1.157, 2.3.1.4
   Acetyl-CoA + D-Glucosamine 1-phosphate → N-Acetyl-D-glucosamine 1-phosphate + Coenzyme A + H+  (cytosol)
   Genes: k141_29_17

38. UDP-N-acetylglucosamine diphosphorylase (UAGDP), EC 2.7.7.23
   N-Acetyl-D-glucosamine 1-phosphate + H+ + UTP → Diphosphate + UDP-N-acetyl-D-glucosamine  (cytosol)
   Genes: k141_29_17

39. UDP-N-acetylglucosamine 1-carboxyvinyltransferase (UAGCVT), EC 2.5.1.7
   Phosphoenolpyruvate + UDP-N-acetyl-D-glucosamine → Phosphate + UDP-N-acetyl-3-O-(1-carboxyvinyl)-D-glucosamine  (cytosol)
   Genes: k141_165_115

40. UDP-N-acetylenolpyruvoylglucosamine reductase (UAPGR), EC 1.3.1.98
   H+ + Nicotinamide adenine dinucleotide phosphate - reduced + UDP-N-acetyl-3-O-(1-carboxyvinyl)-D-glucosamine → Nicotinamide adenine dinucleotide phosphate + UDP-N-acetylmuramate  (cytosol)
   Genes: k141_21_1 or k141_53_36

41. UDP-N-acetylmuramoyl-L-alanine synthetase (UAMAS), EC 6.3.2.8
   L-Alanine + ATP + UDP-N-acetylmuramate → ADP + H+ + Phosphate + UDP-N-acetylmuramoyl-L-alanine  (cytosol)
   Genes: k141_119_208 or k141_55_101

42. UDP-N-acetylmuramoyl-L-alanyl-D-glutamate synthetase (UAMAGS), EC 6.3.2.9
   ATP + D-Glutamate + UDP-N-acetylmuramoyl-L-alanine → ADP + H+ + Phosphate + UDP-N-acetylmuramoyl-L-alanyl-D-glutamate  (cytosol)
   Genes: k141_119_205

43. UDP-N-acetylmuramoyl-L-alanyl-D-glutamyl-meso-2,6-diaminopimelate synthetase (UAAGDS), EC 6.3.2.13
   Meso-2,6-Diaminoheptanedioate + ATP + UDP-N-acetylmuramoyl-L-alanyl-D-glutamate → ADP + H+ + Phosphate + UDP-N-acetylmuramoyl-L-alanyl-D-gamma-glutamyl-meso-2,6-diaminopimelate  (cytosol)
   Genes: k141_119_202

44. UTP-glucose-1-phosphate uridylyltransferase (irreversible) (GALUi), EC 2.7.7.64, 2.7.7.9
   D-Glucose 1-phosphate + H+ + UTP → Diphosphate + UDPglucose  (cytosol)
   Genes: k141_105_51 or k141_218_25

45. Glutamine-fructose-6-phosphate transaminase (GF6PTA), EC 2.6.1.16
   D-Fructose 6-phosphate + L-Glutamine → D-Glucosamine 6-phosphate + L-Glutamate  (cytosol)
   Genes: k141_29_18

46. Phosphoglucosamine mutase (PGAMT), EC 5.4.2.10
   D-Glucosamine 1-phosphate ⇌ D-Glucosamine 6-phosphate  (cytosol)
   Genes: k141_165_102

47. Glutamate racemase (GLUR), EC 5.1.1.3
   D-Glutamate ⇌ L-Glutamate  (cytosol)
   Genes: k141_77_105

48. Myo-inositol 1-phosphatase (MI1PP), EC 3.1.3.25
   H2O + 1D-myo-Inositol 1-phosphate → Myo-Inositol + Phosphate  (cytosol)
   Genes: k141_210_30 or k141_55_85

49. Undecaprenyl-diphosphatase (UDCPDP)
   H2O + Undecaprenyl diphosphate → H+ + Phosphate + Undecaprenyl phosphate  (cytosol)
   Genes: k141_230_72 or k141_27_29 or k141_33_11

50. Undecaprenyl-diphosphatase (periplasm) (UDCPDPex)
   H2O + Undecaprenyl diphosphate → H+ + Phosphate + Undecaprenyl phosphate  (extracellular space)
   Genes: k141_33_11

51. GDP-mannose mannosyl hydrolase (GDPMNH)
   GDP-D-mannose + H2O → GDP + H+ + D-Mannose  (cytosol)
   Genes: k141_160_22

52. GDP-mannose phyrophosphatase (GDPMNP), EC 3.6.1.-, 3.6.1.21
   GDP-D-mannose + H2O → GMP + 2 H+ + D-Mannose 1-phosphate  (cytosol)
   Genes: k141_58_46

53. Mannose-1-phosphate guanylyltransferase (GDP) (MAN1PT2), EC 2.7.7.22
   GDP + H+ + D-Mannose 1-phosphate → GDP-D-mannose + Phosphate  (cytosol)
   Genes: k141_160_20 or k141_218_25

Genes: k141_221_45, k141_91_44, k141_161_31, k141_223_67, k141_119_209, k141_79_15, k141_27_40, k141_58_64, k141_58_65, k141_108_12, k141_79_39, k141_49_40, k141_172_189, k141_172_84, k141_23_15, k141_29_17, k141_105_51, k141_218_25, k141_160_22, k141_58_46, k141_29_18, k141_77_105, k141_160_20, k141_210_30, k141_55_85, k141_119_204, k141_165_102, k141_119_202, k141_165_115, k141_119_207, k141_119_205, k141_119_208, k141_55_101, k141_21_1, k141_53_36, k141_230_72, k141_27_29, k141_33_11, k141_119_203